A KEGG organism pathway
Organism: Bdellovibrio sp. ZAP7 (Prokaryotes > Bacteria > Bdellovibrionota > Bdellovibrio)
Genes are placed on KEGG's reference pathway by orthology. The organism may not use every step.

Reactions:
* 3-Hydroxy-3-(4-methylpent-3-en-1-yl)glutaryl-CoA => 7-Methyl-3-oxo-6-octenoyl-CoA. 3-Hydroxy-3-(4-methylpent-3-en-1-yl)glutaryl-CoA <=> 7-Methyl-3-oxo-6-octenoyl-CoA + Acetate (R08090, EC 4.1.3.4). Catalysed by hydroxymethylglutaryl-CoA lyase: DOM22_18320.
* 7-Methyl-3-oxo-6-octenoyl-CoA => 5-Methylhex-4-enoyl-CoA. 7-Methyl-3-oxo-6-octenoyl-CoA + CoA <=> 5-Methylhex-4-enoyl-CoA + Acetyl-CoA (R08091, EC 2.3.1.16). Catalysed by acetyl-CoA acyltransferase: DOM22_11350.
* (2E)-5-Methylhexa-2,4-dienoyl-CoA => 3-Hydroxy-5-methylhex-4-enoyl-CoA. (2E)-5-Methylhexa-2,4-dienoyl-CoA + H2O <=> 3-Hydroxy-5-methylhex-4-enoyl-CoA (R08093, EC 4.2.1.17). Catalysed by 3-hydroxyacyl-CoA dehydrogenase / enoyl-CoA hydratase / 3-hydroxybutyryl-CoA epimerase: DOM22_11345.
* 3-Hydroxy-5-methylhex-4-enoyl-CoA => 5-Methyl-3-oxo-4-hexenoyl-CoA. 3-Hydroxy-5-methylhex-4-enoyl-CoA + NAD+ <=> 5-Methyl-3-oxo-4-hexenoyl-CoA + NADH + H+ (R08094, EC 1.1.1.35). Catalysed by 3-hydroxyacyl-CoA dehydrogenase / enoyl-CoA hydratase / 3-hydroxybutyryl-CoA epimerase: DOM22_11345.
* 5-Methyl-3-oxo-4-hexenoyl-CoA => 3-Methylcrotonyl-CoA. 5-Methyl-3-oxo-4-hexenoyl-CoA + CoA <=> 3-Methylcrotonyl-CoA + Acetyl-CoA (R08095, EC 2.3.1.16). Catalysed by acetyl-CoA acyltransferase: DOM22_11350.
* cis-2-Methyl-5-isopropylhexa-2,5-dienoyl-CoA => 3-Hydroxy-2,6-dimethyl-5-methylene-heptanoyl-CoA. cis-2-Methyl-5-isopropylhexa-2,5-dienoyl-CoA + H2O <=> 3-Hydroxy-2,6-dimethyl-5-methylene-heptanoyl-CoA (R06411, EC 4.2.1.17). Catalysed by 3-hydroxyacyl-CoA dehydrogenase / enoyl-CoA hydratase / 3-hydroxybutyryl-CoA epimerase: DOM22_11345.
* trans-2-Methyl-5-isopropylhexa-2,5-dienoyl-CoA => 3-Hydroxy-2,6-dimethyl-5-methylene-heptanoyl-CoA. trans-2-Methyl-5-isopropylhexa-2,5-dienoyl-CoA + H2O <=> 3-Hydroxy-2,6-dimethyl-5-methylene-heptanoyl-CoA (R06412, EC 4.2.1.17). Catalysed by 3-hydroxyacyl-CoA dehydrogenase / enoyl-CoA hydratase / 3-hydroxybutyryl-CoA epimerase: DOM22_11345.

This pathway is Pinene, camphor and geraniol degradation - Bdellovibrio sp. ZAP7.
KEGG pathway bdz00907
Class: Metabolism > Metabolism of terpenoids and polyketides
